Drug metabolism - cytochrome P450 in Lactiplantibacillus plantarum
Subsystem of Lactobacillus plantarum strain Nizo2766 (Tjmoutinho/Lactobacillus), a genome-scale metabolic model of Lactiplantibacillus plantarum. It holds 3 reactions and 5 genes.
The model file names no subsystems; reactions are grouped by the subsystem or pathway that their identifiers have in BiGG, VMH, KEGG or MetaCyc, so a group may be only a fragment of its pathway.

1. 4-hydroxy-5-phenyltetrahydro-1,3-oxazin-2-one:NAD+ oxidoreductase (rxn11838_c), EC 1.1.1.1
   NAD + 4-Hydroxy-5-phenyltetrahydro-1,3-oxazin-2-one <-> NADH + H+ + 5-Phenyl-1,3-oxazinane-2,4-dione  (cytosol)
   Genes: 1590_._212_._peg_._1031 or 1590_._212_._peg_._1593 or 1590_._212_._peg_._1671 or 1590_._212_._peg_._2032 or 1590_._212_._peg_._688

2. alcophosphamide:NAD+ oxidoreductase (rxn11809_c), EC 1.1.1.1
   NADH + H+ + Aldophosphamide <-> NAD + Alcophosphamide  (cytosol)
   Genes: 1590_._212_._peg_._1031 or 1590_._212_._peg_._1593 or 1590_._212_._peg_._1671 or 1590_._212_._peg_._2032 or 1590_._212_._peg_._688

3. 2-phenyl-1,3-propanediol monocarbamate:NAD+ oxidoreductase (rxn11834_c), EC 1.1.1.1
   NAD + 2-Phenyl-1,3-propanediol monocarbamate <-> NADH + H+ + 3-Carbamoyl-2-phenylpropionaldehyde  (cytosol)
   Genes: 1590_._212_._peg_._1031 or 1590_._212_._peg_._1593 or 1590_._212_._peg_._1671 or 1590_._212_._peg_._2032 or 1590_._212_._peg_._688

Genes: 1590_._212_._peg_._1031, 1590_._212_._peg_._1593, 1590_._212_._peg_._1671, 1590_._212_._peg_._2032, 1590_._212_._peg_._688